L_lactis_310 (DriesClose/Validation-PaRMMoSaHN): flavin biosynthesis II (archaea)
Organism: an organism or community that the file does not name
7 reactions and 5 genes.

1. ATP:FMN adenylyltransferase, EC 2.7.7.2
   ATP + FMN <=> PPi + FAD  (cytosol)
   Genes: MAHDIM_06435

2. 2,5-Diamino-6-hydroxy-4-(5-phosphoribosylamino)-pyrimidine 2-aminohydrolase, EC 3.5.4.26
   H2O + H+ + 2,5-Diamino-6-(5'-phosphoribosylamino)-4-pyrimidineone => NH3 + 5-Amino-6--5-phosphoribosylaminouracil  (cytosol)
   Genes: MAHDIM_06020

3. D-ribulose 5-phosphate formate-lyase (L-3,4-dihydroxybutan-2-one 4-phosphate-forming), EC 4.1.99.12
   D-Ribulose5-phosphate => H+ + Formate + 3-4-dihydroxy-2-butanone4-phosphate  (cytosol)
   Genes: MAHDIM_06030

4. 5-amino-6-(D-ribitylamino)uracil butanedionetransferase, EC 2.5.1.78
   4--1-D-Ribitylamino-5-aminouracil + 3-4-dihydroxy-2-butanone4-phosphate <=> 2 H2O + Phosphate + H+ + 6-7-Dimethyl-8--1-D-ribityllumazine  (cytosol)
   Genes: MAHDIM_06035

5. 6,7-Dimethyl-8-(1-D-ribityl)lumazine:6,7-dimethyl-8-(1-D-ribityl)lumazine 2,3-butanediyltransferase, EC 2.5.1.9
   H+ + 2 6-7-Dimethyl-8--1-D-ribityllumazine => Riboflavin + 4--1-D-Ribitylamino-5-aminouracil  (cytosol)
   Genes: MAHDIM_06025

6. 2,5-diamino-6-ribitylamino-4(3H)-pyrimidinone 5'-phosphate deaminase, EC 3.5.4.26
   H2O + H+ + 2,5-diamino-6-ribitylamino-4(3H)-pyrimidinone 5'-phosphate => NH3 + 5-Amino-6--5-phosphoribitylaminouracil  (cytosol)
   Genes: MAHDIM_06020

7. pyrimidine phosphatase, EC 3.1.3.104
   H2O + 5-Amino-6--5-phosphoribitylaminouracil => Phosphate + 4--1-D-Ribitylamino-5-aminouracil  (cytosol)

Genes: MAHDIM_06025, MAHDIM_06435, MAHDIM_06020, MAHDIM_06035, MAHDIM_06030